Biosynthesis of unsaturated fatty acids in Bacillus subtilis (strain BSn5)
Subsystem of Path2Models BMID000000140379, a genome-scale metabolic model of Bacillus subtilis (strain BSn5). It holds 9 reactions and 15 genes.
The model assigns no subsystems; reactions are grouped by the KEGG pathway of their KEGG reaction, so a group may be only a fragment of its pathway. Arrows are two-way because the pipeline did not curate directions.

1. R07765, EC 1.3.1.93
   H(+) + NADH(2-) + (2E)-Octadecenoyl-[acp] ⇌ Octadecanoyl-[acyl-carrier protein] + NAD(+)  (intracellular)
   Genes: BSn5_17775

2. R07764, EC 4.2.1.134
   H2O + (2E)-Octadecenoyl-[acp] ⇌ 3-Hydroxyoctadecanoyl-[acp]  (intracellular)
   Genes: BSn5_09120 or BSn5_13625

3. R07763, EC 1.1.1.100
   H(+) + 3-Oxostearoyl-[acp] + NADPH ⇌ 3-Hydroxyoctadecanoyl-[acp] + NADP(+)  (intracellular)
   Genes: BSn5_00610 or BSn5_05550 or BSn5_07360 or BSn5_07715 or BSn5_09830 or BSn5_17940 or BSn5_20065 or BSn5_20545

4. R07759, EC 1.1.1.-, 1.1.1.211, 1.1.1.330
   H(+) + 3-oxooctadecanoyl-CoA(4-) + NADPH ⇌ 3-hydroxyoctadecanoyl-CoA(4-) + NADP(+)  (intracellular)
   Genes: BSn5_00610 or BSn5_05550 or BSn5_07360 or BSn5_07715 or BSn5_09830 or BSn5_17940 or BSn5_20065 or BSn5_20545

5. R07760, EC 4.2.1.-, 4.2.1.134, 4.2.1.17, 4.2.1.74
   H2O + trans-2-octadecenoyl-CoA(4-) ⇌ 3-hydroxyoctadecanoyl-CoA(4-)  (intracellular)

6. R07762, EC 2.3.1.179, 2.3.1.199, 2.3.1.41
   CO(2) + 3-Oxostearoyl-[acp] + holo-[acyl-carrier protein] ⇌ carboxyacetyl-[acyl-carrier protein] + palmitoyl-[acyl-carrier protein]  (intracellular)
   Genes: BSn5_17580

7. Palmitoyl-CoA hydrolase, EC 3.1.2.2, 3.1.2.22
   H2O + palmitoyl-CoA ⇌ H(+) + palmitate + CoA  (intracellular)
   Genes: BSn5_05105 or BSn5_17015

8. steroyl-CoA,hydrogen-donor:oxygen oxidoreductase, EC 1.14.19.1
   2 H(+) + 2 ferrocytochrome b5 + stearoyl-CoA(4-) + dioxygen ⇌ 2 ferricytochrome b5 + 2 H2O + oleoyl-CoA(4-)  (intracellular)
   Genes: MetaCyc_GHCY_182_MONOMER

9. Stearoyl-CoA hydrolase, EC 3.1.2.2, 3.1.2.20
   H2O + stearoyl-CoA(4-) ⇌ H(+) + CoA + stearate  (intracellular)